One subsystem of Path2Models BMID000000140421, a genome-scale metabolic model of Acidithiobacillus ferrooxidans (strain ATCC 53993): 8 reactions and 14 genes.
The model assigns no subsystems; reactions are grouped by the KEGG pathway of their KEGG reaction, so a group may be only a fragment of its pathway. Arrows are two-way because the pipeline did not curate directions.

1. ATP:D-glucose 6-phosphotransferase, EC 2.7.1.1, 2.7.1.2
   H(+) + beta-D-glucose 6-phosphate(2-) + ADP <-> ATP + D-glucopyranose  (intracellular)
   Genes: Lferr_2462

2. dTDP-6-deoxy-L-talose:NADP+ 4-oxidoreductase, EC 1.1.1.133, 1.1.1.134
   H(+) + dTDP-4-dehydro-6-deoxy-L-mannose(2-) + NADPH <-> NADP(+) + dTDP-6-deoxy-beta-L-mannose  (intracellular)
   Genes: Lferr_0603 or MetaCyc_GHE0_616_MONOMER

3. dTDP-4-dehydro-6-deoxy-D-glucose 3,5-epimerase, EC 5.1.3.13
   dTDP-4-dehydro-6-deoxy-L-mannose(2-) <-> dTDP-4-dehydro-6-deoxy-alpha-D-glucose  (intracellular)
   Genes: Lferr_2892 or MetaCyc_GHE0_2947_MONOMER

4. dTDPglucose 4,6-hydro-lyase, EC 4.2.1.46
   H2O + dTDP-4-dehydro-6-deoxy-alpha-D-glucose <-> dTDP-alpha-D-glucose  (intracellular)
   Genes: Lferr_0602 or MetaCyc_GHE0_615_MONOMER

5. dTTP:alpha-D-glucose-1-phosphate thymidylyltransferase, EC 2.7.7.24, 2.7.7.33
   H(+) + diphosphate(3-) + dTDP-alpha-D-glucose <-> H(+) + dTTP(3-) + alpha-D-glucose 1-phosphate(2-)  (intracellular)
   Genes: Lferr_2893 or MetaCyc_GHE0_2948_MONOMER

6. alpha-D-Glucose 1-phosphate 1,6-phosphomutase, EC 5.4.2.2, 5.4.2.5
   beta-D-glucose 6-phosphate(2-) <-> alpha-D-glucose 1-phosphate(2-)  (intracellular)
   Genes: Lferr_1963

7. 1D-myo-inositol-3-phosphate lyase (isomerizing), EC 5.5.1.4
   beta-D-glucose 6-phosphate(2-) <-> 1D-myo-inositol 3-phosphate(2-)  (intracellular)

8. 1D-myo-Inositol 3-phosphate phosphohydrolase, EC 3.1.3.25
   H2O + 1D-myo-inositol 3-phosphate(2-) <-> myo-inositol + phosphate  (intracellular)
   Genes: Lferr_0818 or Lferr_2855 or MetaCyc_GHE0_834_MONOMER or MetaCyc_GHE0_2910_MONOMER

Subsystem: Streptomycin biosynthesis